Glycerolipid metabolism in an organism or community that the file does not name (part 3 of 3)
Subsystem of tarmodel (hongzhonglu/AlphaGEM), a genome-scale metabolic model of an organism or community that the file does not name. It holds 325 reactions and 37 genes.

212. lysoPE (1-18:1) oleoyl-CoA acyltransferase, lipid particle (r_3315), EC 3.1.1.3
   oleoyl-CoA + 1-acylglycerophosphoethanolamine (18:1) → CoA + phosphatidylethanolamine (1-18:1, 2-18:1)  (lp)
   Genes: A0A1D8PL60
   Evidence: PMID 20016004

213. PE phospholipase A2 (1-18:1, 2-18:1), lipid particle (r_3331), EC 3.1.1.3
   H2O + phosphatidylethanolamine (1-18:1, 2-18:1) → H+ + oleate + 1-acylglycerophosphoethanolamine (18:1)  (lp)
   Genes: A0A1D8PIX8
   Evidence: PMID 22345606

214. PA kinase (1-16:0, 2-16:1), Golgi membrane (r_3332)
   phosphatidate (1-16:0, 2-16:1) + H+ + ATP ⇌ ADP + 1,2-diacylglycerol 3-diphosphate (1-16:0, 2-16:1)  (gm)
   Note: model.S(1640,2934) curated (PR #222)

215. PA kinase (1-16:1, 2-16:1), Golgi membrane (r_3333)
   phosphatidate (1-16:1, 2-16:1) + H+ + ATP ⇌ ADP + 1,2-diacylglycerol 3-diphosphate (1-16:1, 2-16:1)  (gm)
   Note: model.S(1640,2935) curated (PR #222)

216. PA kinase (1-18:0, 2-16:1), Golgi membrane (r_3334)
   phosphatidate (1-18:0, 2-16:1) + H+ + ATP ⇌ ADP + 1,2-diacylglycerol 3-diphosphate (1-18:0, 2-16:1)  (gm)
   Note: model.S(1640,2936) curated (PR #222)

217. PA kinase (1-18:1, 2-16:1), Golgi membrane (r_3335)
   phosphatidate (1-18:1, 2-16:1) + H+ + ATP ⇌ ADP + 1,2-diacylglycerol 3-diphosphate (1-18:1, 2-16:1)  (gm)
   Note: model.S(1640,2937) curated (PR #222)

218. PA kinase (1-16:0, 2-18:1), Golgi membrane (r_3336)
   phosphatidate (1-16:0, 2-18:1) + H+ + ATP ⇌ ADP + 1,2-diacylglycerol 3-diphosphate (1-16:0, 2-18:1)  (gm)
   Note: model.S(1640,2938) curated (PR #222)

219. PA kinase (1-16:1, 2-18:1), Golgi membrane (r_3337)
   phosphatidate (1-16:1, 2-18:1) + H+ + ATP ⇌ ADP + 1,2-diacylglycerol 3-diphosphate (1-16:1, 2-18:1)  (gm)
   Note: model.S(1640,2939) curated (PR #222)

220. PA kinase (1-18:0, 2-18:1), Golgi membrane (r_3338)
   phosphatidate (1-18:0, 2-18:1) + H+ + ATP ⇌ ADP + 1,2-diacylglycerol 3-diphosphate (1-18:0, 2-18:1)  (gm)
   Note: model.S(1640,2940) curated (PR #222)

221. PA kinase (1-18:1, 2-18:1), Golgi membrane (r_3339)
   phosphatidate (1-18:1, 2-18:1) + H+ + ATP ⇌ ADP + 1,2-diacylglycerol 3-diphosphate (1-18:1, 2-18:1)  (gm)
   Note: model.S(1640,2941) curated (PR #222)

222. acyl-CoA:sn-glycerol-3-phosphate 1-O-acyltransferase (r_4277), EC 2.3.1.51
   Acyl-CoA + 1-acyl-sn-glycerol 3-phosphate ⇌ CoA + 1,2-diacyl-sn-glycerol 3-phosphate  (er)
   Genes: A0A1D8PD80 or A0A1D8PIA5 or A0A1D8PRJ0 or A0A1D8PJM5 or A0A1D8PHY7 or Q5ADY2 or A0A1D8PJC7
   KEGG R00851; MetaNetX MNXR106715
   Note: added after new annotation (PR #142)

223. D-Glyceraldehyde:NAD+ oxidoreductase (r_4291), EC 1.2.1.3
   D-glyceraldehyde + H2O + NAD ⇌ 2 H+ + NADH + D-Glycerate  (cytosol)
   Genes: Q5AH20 or A0A1D8PC76
   KEGG R01752; MetaNetX MNXR100310
   Note: added after new annotation (PR #142)

224. Glycerol-2-phosphate phosphohydrolase (r_4342), EC 3.1.3.19
   H2O + glycerol 2-phosphate(2-) → glycerol + phosphate  (cytosol)
   KEGG R01043; MetaNetX MNXR99852
   Note: added after the Biolog update (PR #149); rhea:13105;glycerol 2-phosphate(2-)_P Source

225. glycerol-1-phosphate phosphohydrolase (r_4435)
   H2O + glycerol 1-phosphate → glycerol + phosphate  (cytosol)
   Genes: Q5A7M9
   KEGG R08658; MetaNetX MNXR112173
   Note: added after the Biolog update (PR #149); glycerol 1-phosphate_P Source

226. PA phosphatase (1-16:0, 2-16:1), vacuolar membrane (r_2352), EC 3.1.3.4, 3.1.3.81
   phosphatidate (1-16:0, 2-16:1) + H2O → phosphate + diglyceride (1-16:0, 2-16:1) + 2 H+  (vm)
   Genes: Q59TT9 or Q59W68 or Q5AH74 or A0A1D8PPA6
   Evidence: PMID 22345606
   Note: model.S(1658,1044) curated (PR #222)

227. PA phosphatase (1-16:0, 2-18:1), vacuolar membrane (r_2353), EC 3.1.3.4, 3.1.3.81
   H2O + phosphatidate (1-16:0, 2-18:1) → phosphate + diglyceride (1-16:0, 2-18:1) + 2 H+  (vm)
   Genes: Q59TT9 or Q59W68 or Q5AH74 or A0A1D8PPA6
   Evidence: PMID 22345606
   Note: model.S(1658,1045) curated (PR #222)

228. PA phosphatase (1-16:1, 2-16:1), vacuolar membrane (r_2354), EC 3.1.3.4, 3.1.3.81
   H2O + phosphatidate (1-16:1, 2-16:1) → phosphate + diglyceride (1-16:1, 2-16:1) + 2 H+  (vm)
   Genes: Q59TT9 or Q59W68 or Q5AH74 or A0A1D8PPA6
   Evidence: PMID 22345606
   Note: model.S(1658,1046) curated (PR #222)

229. PA phosphatase (1-16:1, 2-18:1), vacuolar membrane (r_2355), EC 3.1.3.4, 3.1.3.81
   H2O + phosphatidate (1-16:1, 2-18:1) → phosphate + diglyceride (1-16:1, 2-18:1) + 2 H+  (vm)
   Genes: Q59TT9 or Q59W68 or Q5AH74 or A0A1D8PPA6
   Evidence: PMID 22345606
   Note: model.S(1658,1047) curated (PR #222)

230. PA phosphatase (1-18:0, 2-16:1), vacuolar membrane (r_2356), EC 3.1.3.4, 3.1.3.81
   H2O + phosphatidate (1-18:0, 2-16:1) → phosphate + diglyceride (1-18:0, 2-16:1) + 2 H+  (vm)
   Genes: Q59TT9 or Q59W68 or Q5AH74 or A0A1D8PPA6
   Evidence: PMID 22345606
   Note: model.S(1658,1048) curated (PR #222)

231. PA phosphatase (1-18:0, 2-18:1), vacuolar membrane (r_2357), EC 3.1.3.4, 3.1.3.81
   H2O + phosphatidate (1-18:0, 2-18:1) → phosphate + diglyceride (1-18:0, 2-18:1) + 2 H+  (vm)
   Genes: Q59TT9 or Q59W68 or Q5AH74 or A0A1D8PPA6
   Evidence: PMID 22345606
   Note: model.S(1658,1049) curated (PR #222)

232. PA phosphatase (1-18:1, 2-16:1), vacuolar membrane (r_2358), EC 3.1.3.4, 3.1.3.81
   H2O + phosphatidate (1-18:1, 2-16:1) → phosphate + diglyceride (1-18:1, 2-16:1) + 2 H+  (vm)
   Genes: Q59TT9 or Q59W68 or Q5AH74 or A0A1D8PPA6
   Evidence: PMID 22345606
   Note: model.S(1658,1050) curated (PR #222)

233. PA phosphatase (1-18:1, 2-18:1), vacuolar membrane (r_2359), EC 3.1.3.4, 3.1.3.81
   H2O + phosphatidate (1-18:1, 2-18:1) → phosphate + diglyceride (1-18:1, 2-18:1) + 2 H+  (vm)
   Genes: Q59TT9 or Q59W68 or Q5AH74 or A0A1D8PPA6
   Evidence: PMID 22345606
   Note: model.S(1658,1051) curated (PR #222)

234. diacylglycerol acyltransferase (1-16:0, 2-16:1, 3-16:0), lipid particle (r_2400), EC 2.3.1.20, 2.3.1.22
   palmitoyl-CoA + diglyceride (1-16:0, 2-16:1) → CoA + triglyceride (1-16:0, 2-16:1, 3-16:0)  (lp)
   Genes: Q59SS8
   Evidence: PMID 22345606

235. TAG lipase (1-16:0, 2-16:1, 3-16:0), lipid particle (r_3264), EC 3.1.1.-, 3.1.1.3
   triglyceride (1-16:0, 2-16:1, 3-16:0) + H2O → H+ + palmitate + diglyceride (1-16:0, 2-16:1)  (lp)
   Genes: A0A1D8PIX8 or A0A1D8PL60 or Q5AM72 or Q5A4N0 or A0A1D8PIA5 or A0A1D8PRJ0 or A0A1D8PDD7
   Evidence: PMID 22345606

236. diacylglycerol acyltransferase (1-16:0, 2-16:1, 3-16:1), lipid particle (r_2408), EC 2.3.1.20, 2.3.1.22
   palmitoleoyl-CoA(4-) + diglyceride (1-16:0, 2-16:1) → CoA + triglyceride (1-16:0, 2-16:1, 3-16:1)  (lp)
   Genes: Q59SS8
   Evidence: PMID 22345606

237. TAG lipase (1-16:0, 2-16:1, 3-16:1), lipid particle (r_3265), EC 3.1.1.-, 3.1.1.3
   triglyceride (1-16:0, 2-16:1, 3-16:1) + H2O → H+ + palmitoleate + diglyceride (1-16:0, 2-16:1)  (lp)
   Genes: A0A1D8PIX8 or A0A1D8PL60 or Q5AM72 or A0A1D8PIA5 or A0A1D8PRJ0 or A0A1D8PDD7
   Evidence: PMID 22345606

238. diacylglycerol acyltransferase (1-16:0, 2-16:1, 3-18:0), lipid particle (r_2416), EC 2.3.1.20, 2.3.1.22
   stearoyl-CoA + diglyceride (1-16:0, 2-16:1) → CoA + triglyceride (1-16:0, 2-16:1, 3-18:0)  (lp)
   Genes: Q59SS8
   Evidence: PMID 22345606

239. TAG lipase (1-16:0, 2-16:1, 3-18:0), lipid particle (r_3266), EC 3.1.1.-, 3.1.1.3
   triglyceride (1-16:0, 2-16:1, 3-18:0) + H2O → H+ + stearate + diglyceride (1-16:0, 2-16:1)  (lp)
   Genes: A0A1D8PIX8 or A0A1D8PL60 or Q5AM72 or A0A1D8PIA5 or A0A1D8PRJ0 or A0A1D8PDD7
   Evidence: PMID 22345606

240. diacylglycerol acyltransferase (1-16:0, 2-16:1, 3-18:1), lipid particle (r_2424), EC 2.3.1.20, 2.3.1.22
   oleoyl-CoA + diglyceride (1-16:0, 2-16:1) → CoA + triglyceride (1-16:0, 2-16:1, 3-18:1)  (lp)
   Genes: Q59SS8
   Evidence: PMID 22345606

241. TAG lipase (1-16:0, 2-16:1, 3-18:1), lipid particle (r_3267), EC 3.1.1.-, 3.1.1.3
   triglyceride (1-16:0, 2-16:1, 3-18:1) + H2O → H+ + oleate + diglyceride (1-16:0, 2-16:1)  (lp)
   Genes: A0A1D8PIX8 or A0A1D8PL60 or Q5AM72 or A0A1D8PIA5 or A0A1D8PRJ0 or A0A1D8PDD7
   Evidence: PMID 22345606

242. DAG lipase (1-16:0, 2-16:1), lipid particle (r_3296), EC 3.1.1.3
   diglyceride (1-16:0, 2-16:1) + H2O → H+ + palmitoleate + 1-monoglyceride (16:0)  (lp)
   Genes: A0A1D8PL60
   Evidence: PMID 22345606

243. MAG lipase (1-16:0), lipid particle (r_3308), EC 3.1.1.23
   H2O + 1-monoglyceride (16:0) → H+ + palmitate + glycerol  (lp)
   Genes: A0A1D8PR14 or A0A1D8PHY7 or Q5ABA5 or Q5ADY2 or A0A1D8PEQ8 or A0A1D8PHY7 or A0A1D8PJC7
   Evidence: PMID 22345606

244. diacylglycerol acyltransferase (1-16:0, 2-18:1, 3-16:0), lipid particle (r_2401), EC 2.3.1.20, 2.3.1.22
   palmitoyl-CoA + diglyceride (1-16:0, 2-18:1) → CoA + triglyceride (1-16:0, 2-18:1, 3-16:0)  (lp)
   Genes: Q59SS8
   Evidence: PMID 22345606

245. TAG lipase (1-16:0, 2-18:1, 3-16:0), lipid particle (r_3280), EC 3.1.1.-, 3.1.1.3
   triglyceride (1-16:0, 2-18:1, 3-16:0) + H2O → H+ + palmitate + diglyceride (1-16:0, 2-18:1)  (lp)
   Genes: A0A1D8PIX8 or A0A1D8PL60 or Q5AM72 or A0A1D8PIA5 or A0A1D8PRJ0 or A0A1D8PDD7
   Evidence: PMID 22345606

246. diacylglycerol acyltransferase (1-16:0, 2-18:1, 3-16:1), lipid particle (r_2409), EC 2.3.1.20, 2.3.1.22
   palmitoleoyl-CoA(4-) + diglyceride (1-16:0, 2-18:1) → CoA + triglyceride (1-16:0, 2-18:1, 3-16:1)  (lp)
   Genes: Q59SS8
   Evidence: PMID 22345606

247. TAG lipase (1-16:0, 2-18:1, 3-16:1), lipid particle (r_3281), EC 3.1.1.-, 3.1.1.3
   triglyceride (1-16:0, 2-18:1, 3-16:1) + H2O → H+ + palmitoleate + diglyceride (1-16:0, 2-18:1)  (lp)
   Genes: A0A1D8PIX8 or A0A1D8PL60 or Q5AM72 or A0A1D8PIA5 or A0A1D8PRJ0 or A0A1D8PDD7
   Evidence: PMID 22345606

248. diacylglycerol acyltransferase (1-16:0, 2-18:1, 3-18:0), lipid particle (r_2417), EC 2.3.1.20, 2.3.1.22
   stearoyl-CoA + diglyceride (1-16:0, 2-18:1) → CoA + triglyceride (1-16:0, 2-18:1, 3-18:0)  (lp)
   Genes: Q59SS8
   Evidence: PMID 22345606

249. TAG lipase (1-16:0, 2-18:1, 3-18:0), lipid particle (r_3282), EC 3.1.1.-, 3.1.1.3
   triglyceride (1-16:0, 2-18:1, 3-18:0) + H2O → H+ + stearate + diglyceride (1-16:0, 2-18:1)  (lp)
   Genes: A0A1D8PIX8 or A0A1D8PL60 or Q5AM72 or A0A1D8PIA5 or A0A1D8PRJ0 or A0A1D8PDD7
   Evidence: PMID 22345606

250. diacylglycerol acyltransferase (1-16:0, 2-18:1, 3-18:1), lipid particle (r_2425), EC 2.3.1.20, 2.3.1.22
   oleoyl-CoA + diglyceride (1-16:0, 2-18:1) → CoA + triglyceride (1-16:0, 2-18:1, 3-18:1)  (lp)
   Genes: Q59SS8
   Evidence: PMID 22345606

251. TAG lipase (1-16:0, 2-18:1, 3-18:1), lipid particle (r_3283), EC 3.1.1.-, 3.1.1.3
   triglyceride (1-16:0, 2-18:1, 3-18:1) + H2O → H+ + oleate + diglyceride (1-16:0, 2-18:1)  (lp)
   Genes: A0A1D8PIX8 or A0A1D8PL60 or Q5AM72 or A0A1D8PIA5 or A0A1D8PRJ0 or A0A1D8PDD7
   Evidence: PMID 22345606

252. DAG lipase (1-16:0, 2-18:1), lipid particle (r_3300), EC 3.1.1.3
   diglyceride (1-16:0, 2-18:1) + H2O → H+ + oleate + 1-monoglyceride (16:0)  (lp)
   Genes: A0A1D8PL60
   Evidence: PMID 22345606

253. diacylglycerol acyltransferase (1-16:1, 2-16:1, 3-16:0), lipid particle (r_2402), EC 2.3.1.20, 2.3.1.22
   palmitoyl-CoA + diglyceride (1-16:1, 2-16:1) → CoA + triglyceride (1-16:1, 2-16:1, 3-16:0)  (lp)
   Genes: Q59SS8
   Evidence: PMID 22345606

254. TAG lipase (1-16:1, 2-16:1, 3-16:0), lipid particle (r_3268), EC 3.1.1.-, 3.1.1.3
   triglyceride (1-16:1, 2-16:1, 3-16:0) + H2O → H+ + palmitate + diglyceride (1-16:1, 2-16:1)  (lp)
   Genes: A0A1D8PIX8 or A0A1D8PL60 or Q5AM72 or A0A1D8PIA5 or A0A1D8PRJ0 or A0A1D8PDD7
   Evidence: PMID 22345606

255. diacylglycerol acyltransferase (1-16:1, 2-16:1, 3-16:1), lipid particle (r_2410), EC 2.3.1.20, 2.3.1.22
   palmitoleoyl-CoA(4-) + diglyceride (1-16:1, 2-16:1) → CoA + triglyceride (1-16:1, 2-16:1, 3-16:1)  (lp)
   Genes: Q59SS8
   Evidence: PMID 22345606

256. TAG lipase (1-16:1, 2-16:1, 3-16:1), lipid particle (r_3269), EC 3.1.1.-, 3.1.1.3
   triglyceride (1-16:1, 2-16:1, 3-16:1) + H2O → H+ + palmitoleate + diglyceride (1-16:1, 2-16:1)  (lp)
   Genes: A0A1D8PIX8 or A0A1D8PL60 or Q5AM72 or A0A1D8PIA5 or A0A1D8PRJ0 or A0A1D8PDD7
   Evidence: PMID 22345606

257. diacylglycerol acyltransferase (1-16:1, 2-16:1, 3-18:0), lipid particle (r_2418), EC 2.3.1.20, 2.3.1.22
   stearoyl-CoA + diglyceride (1-16:1, 2-16:1) → CoA + triglyceride (1-16:1, 2-16:1, 3-18:0)  (lp)
   Genes: Q59SS8
   Evidence: PMID 22345606

258. TAG lipase (1-16:1, 2-16:1, 3-18:0), lipid particle (r_3270), EC 3.1.1.-, 3.1.1.3
   triglyceride (1-16:1, 2-16:1, 3-18:0) + H2O → H+ + stearate + diglyceride (1-16:1, 2-16:1)  (lp)
   Genes: A0A1D8PIX8 or A0A1D8PL60 or Q5AM72 or A0A1D8PIA5 or A0A1D8PRJ0 or A0A1D8PDD7
   Evidence: PMID 22345606

259. diacylglycerol acyltransferase (1-16:1, 2-16:1, 3-18:1), lipid particle (r_2426), EC 2.3.1.20, 2.3.1.22
   oleoyl-CoA + diglyceride (1-16:1, 2-16:1) → CoA + triglyceride (1-16:1, 2-16:1, 3-18:1)  (lp)
   Genes: Q59SS8
   Evidence: PMID 22345606

260. TAG lipase (1-16:1, 2-16:1, 3-18:1), lipid particle (r_3271), EC 3.1.1.-, 3.1.1.3
   triglyceride (1-16:1, 2-16:1, 3-18:1) + H2O → H+ + oleate + diglyceride (1-16:1, 2-16:1)  (lp)
   Genes: A0A1D8PIX8 or A0A1D8PL60 or Q5AM72 or A0A1D8PIA5 or A0A1D8PRJ0 or A0A1D8PDD7
   Evidence: PMID 22345606

261. DAG lipase (1-16:1, 2-16:1), lipid particle (r_3297), EC 3.1.1.3
   diglyceride (1-16:1, 2-16:1) + H2O → H+ + palmitoleate + 1-monoglyceride (16:1)  (lp)
   Genes: Q5A4N0 or A0A1D8PL60
   Evidence: PMID 22345606

262. MAG lipase (1-16:1), lipid particle (r_3309), EC 3.1.1.23
   H2O + 1-monoglyceride (16:1) → H+ + palmitoleate + glycerol  (lp)
   Genes: A0A1D8PR14 or A0A1D8PHY7 or Q5ABA5 or Q5ADY2 or A0A1D8PEQ8 or A0A1D8PHY7 or A0A1D8PJC7
   Evidence: PMID 22345606

263. diacylglycerol acyltransferase (1-16:1, 2-18:1, 3-16:0), lipid particle (r_2403), EC 2.3.1.20, 2.3.1.22
   palmitoyl-CoA + diglyceride (1-16:1, 2-18:1) → CoA + triglyceride (1-16:1, 2-18:1, 3-16:0)  (lp)
   Genes: Q59SS8
   Evidence: PMID 22345606

264. TAG lipase (1-16:1, 2-18:1, 3-16:0), lipid particle (r_3284), EC 3.1.1.-, 3.1.1.3
   triglyceride (1-16:1, 2-18:1, 3-16:0) + H2O → H+ + palmitate + diglyceride (1-16:1, 2-18:1)  (lp)
   Genes: A0A1D8PIX8 or A0A1D8PL60 or Q5AM72 or A0A1D8PIA5 or A0A1D8PRJ0 or A0A1D8PDD7
   Evidence: PMID 22345606

265. diacylglycerol acyltransferase (1-16:1, 2-18:1, 3-16:1), lipid particle (r_2411), EC 2.3.1.20, 2.3.1.22
   palmitoleoyl-CoA(4-) + diglyceride (1-16:1, 2-18:1) → CoA + triglyceride (1-16:1, 2-18:1, 3-16:1)  (lp)
   Genes: Q59SS8
   Evidence: PMID 22345606

266. TAG lipase (1-16:1, 2-18:1, 3-16:1), lipid particle (r_3285), EC 3.1.1.-, 3.1.1.3
   triglyceride (1-16:1, 2-18:1, 3-16:1) + H2O → H+ + palmitoleate + diglyceride (1-16:1, 2-18:1)  (lp)
   Genes: A0A1D8PIX8 or A0A1D8PL60 or Q5AM72 or A0A1D8PIA5 or A0A1D8PRJ0 or A0A1D8PDD7
   Evidence: PMID 22345606

267. diacylglycerol acyltransferase (1-16:1, 2-18:1, 3-18:0), lipid particle (r_2419), EC 2.3.1.20, 2.3.1.22
   stearoyl-CoA + diglyceride (1-16:1, 2-18:1) → CoA + triglyceride (1-16:1, 2-18:1, 3-18:0)  (lp)
   Genes: Q59SS8
   Evidence: PMID 22345606

268. TAG lipase (1-16:1, 2-18:1, 3-18:0), lipid particle (r_3286), EC 3.1.1.-, 3.1.1.3
   triglyceride (1-16:1, 2-18:1, 3-18:0) + H2O → H+ + stearate + diglyceride (1-16:1, 2-18:1)  (lp)
   Genes: A0A1D8PIX8 or A0A1D8PL60 or Q5AM72 or A0A1D8PIA5 or A0A1D8PRJ0 or A0A1D8PDD7
   Evidence: PMID 22345606

269. diacylglycerol acyltransferase (1-16:1, 2-18:1, 3-18:1), lipid particle (r_2427), EC 2.3.1.20, 2.3.1.22
   oleoyl-CoA + diglyceride (1-16:1, 2-18:1) → CoA + triglyceride (1-16:1, 2-18:1, 3-18:1)  (lp)
   Genes: Q59SS8
   Evidence: PMID 22345606

270. TAG lipase (1-16:1, 2-18:1, 3-18:1), lipid particle (r_3287), EC 3.1.1.-, 3.1.1.3
   triglyceride (1-16:1, 2-18:1, 3-18:1) + H2O → H+ + oleate + diglyceride (1-16:1, 2-18:1)  (lp)
   Genes: A0A1D8PIX8 or A0A1D8PL60 or Q5AM72 or A0A1D8PIA5 or A0A1D8PRJ0 or A0A1D8PDD7
   Evidence: PMID 22345606

271. DAG lipase (1-16:1, 2-18:1), lipid particle (r_3301), EC 3.1.1.3
   diglyceride (1-16:1, 2-18:1) + H2O → H+ + oleate + 1-monoglyceride (16:1)  (lp)
   Genes: A0A1D8PL60
   Evidence: PMID 22345606

272. diacylglycerol acyltransferase (1-18:0, 2-16:1, 3-16:0), lipid particle (r_2404), EC 2.3.1.20, 2.3.1.22
   palmitoyl-CoA + diglyceride (1-18:0, 2-16:1) → CoA + triglyceride (1-18:0, 2-16:1, 3-16:0)  (lp)
   Genes: Q59SS8
   Evidence: PMID 22345606

273. TAG lipase (1-18:0, 2-16:1, 3-16:0), lipid particle (r_3272), EC 3.1.1.-, 3.1.1.3
   triglyceride (1-18:0, 2-16:1, 3-16:0) + H2O → H+ + palmitate + diglyceride (1-18:0, 2-16:1)  (lp)
   Genes: A0A1D8PIX8 or A0A1D8PL60 or Q5AM72 or A0A1D8PIA5 or A0A1D8PRJ0 or A0A1D8PDD7
   Evidence: PMID 22345606

274. diacylglycerol acyltransferase (1-18:0, 2-16:1, 3-16:1), lipid particle (r_2412), EC 2.3.1.20, 2.3.1.22
   palmitoleoyl-CoA(4-) + diglyceride (1-18:0, 2-16:1) → CoA + triglyceride (1-18:0, 2-16:1, 3-16:1)  (lp)
   Genes: Q59SS8
   Evidence: PMID 22345606

275. TAG lipase (1-18:0, 2-16:1, 3-16:1), lipid particle (r_3273), EC 3.1.1.-, 3.1.1.3
   triglyceride (1-18:0, 2-16:1, 3-16:1) + H2O → H+ + palmitoleate + diglyceride (1-18:0, 2-16:1)  (lp)
   Genes: A0A1D8PIX8 or A0A1D8PL60 or Q5AM72 or A0A1D8PIA5 or A0A1D8PRJ0 or A0A1D8PDD7
   Evidence: PMID 22345606

276. diacylglycerol acyltransferase (1-18:0, 2-16:1, 3-18:0), lipid particle (r_2420), EC 2.3.1.20, 2.3.1.22
   stearoyl-CoA + diglyceride (1-18:0, 2-16:1) → CoA + triglyceride (1-18:0, 2-16:1, 3-18:0)  (lp)
   Genes: Q59SS8
   Evidence: PMID 22345606

277. TAG lipase (1-18:0, 2-16:1, 3-18:0), lipid particle (r_3274), EC 3.1.1.-, 3.1.1.3
   triglyceride (1-18:0, 2-16:1, 3-18:0) + H2O → H+ + stearate + diglyceride (1-18:0, 2-16:1)  (lp)
   Genes: A0A1D8PIX8 or A0A1D8PL60 or Q5AM72 or A0A1D8PIA5 or A0A1D8PRJ0 or A0A1D8PDD7
   Evidence: PMID 22345606

278. diacylglycerol acyltransferase (1-18:0, 2-16:1, 3-18:1), lipid particle (r_2428), EC 2.3.1.20, 2.3.1.22
   oleoyl-CoA + diglyceride (1-18:0, 2-16:1) → CoA + triglyceride (1-18:0, 2-16:1, 3-18:1)  (lp)
   Genes: Q59SS8
   Evidence: PMID 22345606

279. TAG lipase (1-18:0, 2-16:1, 3-18:1), lipid particle (r_3275), EC 3.1.1.-, 3.1.1.3
   triglyceride (1-18:0, 2-16:1, 3-18:1) + H2O → H+ + oleate + diglyceride (1-18:0, 2-16:1)  (lp)
   Genes: A0A1D8PIX8 or A0A1D8PL60 or Q5AM72 or A0A1D8PIA5 or A0A1D8PRJ0 or A0A1D8PDD7
   Evidence: PMID 22345606

280. DAG lipase (1-18:0, 2-16:1), lipid particle (r_3298), EC 3.1.1.3
   diglyceride (1-18:0, 2-16:1) + H2O → H+ + palmitoleate + 1-monoglyceride (18:0)  (lp)
   Genes: A0A1D8PL60
   Evidence: PMID 22345606

281. MAG lipase (1-18:0), lipid particle (r_3310), EC 3.1.1.23
   H2O + 1-monoglyceride (18:0) → H+ + stearate + glycerol  (lp)
   Genes: A0A1D8PR14 or A0A1D8PHY7 or Q5ABA5 or Q5ADY2 or A0A1D8PEQ8 or A0A1D8PHY7 or A0A1D8PJC7
   Evidence: PMID 22345606

282. diacylglycerol acyltransferase (1-18:0, 2-18:1, 3-16:0), lipid particle (r_2405), EC 2.3.1.20, 2.3.1.22
   palmitoyl-CoA + diglyceride (1-18:0, 2-18:1) → CoA + triglyceride (1-18:0, 2-18:1, 3-16:0)  (lp)
   Genes: Q59SS8
   Evidence: PMID 22345606

283. TAG lipase (1-18:0, 2-18:1, 3-16:0), lipid particle (r_3288), EC 3.1.1.-, 3.1.1.3
   triglyceride (1-18:0, 2-18:1, 3-16:0) + H2O → H+ + palmitate + diglyceride (1-18:0, 2-18:1)  (lp)
   Genes: A0A1D8PIX8 or A0A1D8PL60 or Q5AM72 or A0A1D8PIA5 or A0A1D8PRJ0 or A0A1D8PDD7
   Evidence: PMID 22345606

284. diacylglycerol acyltransferase (1-18:0, 2-18:1, 3-16:1), lipid particle (r_2413), EC 2.3.1.20, 2.3.1.22
   palmitoleoyl-CoA(4-) + diglyceride (1-18:0, 2-18:1) → CoA + triglyceride (1-18:0, 2-18:1, 3-16:1)  (lp)
   Genes: Q59SS8
   Evidence: PMID 22345606

285. TAG lipase (1-18:0, 2-18:1, 3-16:1), lipid particle (r_3289), EC 3.1.1.-, 3.1.1.3
   triglyceride (1-18:0, 2-18:1, 3-16:1) + H2O → H+ + palmitoleate + diglyceride (1-18:0, 2-18:1)  (lp)
   Genes: A0A1D8PIX8 or A0A1D8PL60 or Q5AM72 or A0A1D8PIA5 or A0A1D8PRJ0 or A0A1D8PDD7
   Evidence: PMID 22345606

286. diacylglycerol acyltransferase (1-18:0, 2-18:1, 3-18:0), lipid particle (r_2421), EC 2.3.1.20, 2.3.1.22
   stearoyl-CoA + diglyceride (1-18:0, 2-18:1) → CoA + triglyceride (1-18:0, 2-18:1, 3-18:0)  (lp)
   Genes: Q59SS8
   Evidence: PMID 22345606

287. TAG lipase (1-18:0, 2-18:1, 3-18:0), lipid particle (r_3290), EC 3.1.1.-, 3.1.1.3
   triglyceride (1-18:0, 2-18:1, 3-18:0) + H2O → H+ + stearate + diglyceride (1-18:0, 2-18:1)  (lp)
   Genes: A0A1D8PIX8 or A0A1D8PL60 or Q5AM72 or A0A1D8PIA5 or A0A1D8PRJ0 or A0A1D8PDD7
   Evidence: PMID 22345606

288. diacylglycerol acyltransferase (1-18:0, 2-18:1, 3-18:1), lipid particle (r_2429), EC 2.3.1.20, 2.3.1.22
   oleoyl-CoA + diglyceride (1-18:0, 2-18:1) → CoA + triglyceride (1-18:0, 2-18:1, 3-18:1)  (lp)
   Genes: Q59SS8
   Evidence: PMID 22345606

289. TAG lipase (1-18:0, 2-18:1, 3-18:1), lipid particle (r_3291), EC 3.1.1.-, 3.1.1.3
   triglyceride (1-18:0, 2-18:1, 3-18:1) + H2O → H+ + oleate + diglyceride (1-18:0, 2-18:1)  (lp)
   Genes: A0A1D8PIX8 or A0A1D8PL60 or Q5AM72 or A0A1D8PIA5 or A0A1D8PRJ0 or A0A1D8PDD7
   Evidence: PMID 22345606

290. DAG lipase (1-18:0, 2-18:1), lipid particle (r_3302), EC 3.1.1.3
   diglyceride (1-18:0, 2-18:1) + H2O → H+ + oleate + 1-monoglyceride (18:0)  (lp)
   Genes: A0A1D8PL60
   Evidence: PMID 22345606

291. diacylglycerol acyltransferase (1-18:1, 2-16:1, 3-16:0), lipid particle (r_2406), EC 2.3.1.20, 2.3.1.22
   palmitoyl-CoA + diglyceride (1-18:1, 2-16:1) → CoA + triglyceride (1-18:1, 2-16:1, 3-16:0)  (lp)
   Genes: Q59SS8
   Evidence: PMID 22345606

292. TAG lipase (1-18:1, 2-16:1, 3-16:0), lipid particle (r_3276), EC 3.1.1.-, 3.1.1.3
   triglyceride (1-18:1, 2-16:1, 3-16:0) + H2O → H+ + palmitate + diglyceride (1-18:1, 2-16:1)  (lp)
   Genes: A0A1D8PIX8 or A0A1D8PL60 or Q5AM72 or A0A1D8PIA5 or A0A1D8PRJ0 or A0A1D8PDD7
   Evidence: PMID 22345606

293. diacylglycerol acyltransferase (1-18:1, 2-16:1, 3-16:1), lipid particle (r_2414), EC 2.3.1.20, 2.3.1.22
   palmitoleoyl-CoA(4-) + diglyceride (1-18:1, 2-16:1) → CoA + triglyceride (1-18:1, 2-16:1, 3-16:1)  (lp)
   Genes: Q59SS8
   Evidence: PMID 22345606

294. TAG lipase (1-18:1, 2-16:1, 3-16:1), lipid particle (r_3277), EC 3.1.1.-, 3.1.1.3
   triglyceride (1-18:1, 2-16:1, 3-16:1) + H2O → H+ + palmitoleate + diglyceride (1-18:1, 2-16:1)  (lp)
   Genes: A0A1D8PIX8 or A0A1D8PL60 or Q5AM72 or A0A1D8PIA5 or A0A1D8PRJ0 or A0A1D8PDD7
   Evidence: PMID 22345606

295. diacylglycerol acyltransferase (1-18:1, 2-16:1, 3-18:0), lipid particle (r_2422), EC 2.3.1.20, 2.3.1.22
   stearoyl-CoA + diglyceride (1-18:1, 2-16:1) → CoA + triglyceride (1-18:1, 2-16:1, 3-18:0)  (lp)
   Genes: Q59SS8
   Evidence: PMID 22345606

296. TAG lipase (1-18:1, 2-16:1, 3-18:0), lipid particle (r_3278), EC 3.1.1.-, 3.1.1.3
   triglyceride (1-18:1, 2-16:1, 3-18:0) + H2O → H+ + stearate + diglyceride (1-18:1, 2-16:1)  (lp)
   Genes: A0A1D8PIX8 or A0A1D8PL60 or Q5AM72 or A0A1D8PIA5 or A0A1D8PRJ0 or A0A1D8PDD7
   Evidence: PMID 22345606

297. diacylglycerol acyltransferase (1-18:1, 2-16:1, 3-18:1), lipid particle (r_2430), EC 2.3.1.20, 2.3.1.22
   oleoyl-CoA + diglyceride (1-18:1, 2-16:1) → CoA + triglyceride (1-18:1, 2-16:1, 3-18:1)  (lp)
   Genes: Q59SS8
   Evidence: PMID 22345606

298. TAG lipase (1-18:1, 2-16:1, 3-18:1), lipid particle (r_3279), EC 3.1.1.-, 3.1.1.3
   triglyceride (1-18:1, 2-16:1, 3-18:1) + H2O → H+ + oleate + diglyceride (1-18:1, 2-16:1)  (lp)
   Genes: A0A1D8PIX8 or A0A1D8PL60 or Q5AM72 or A0A1D8PIA5 or A0A1D8PRJ0 or A0A1D8PDD7
   Evidence: PMID 22345606

299. DAG lipase (1-18:1, 2-16:1), lipid particle (r_3299), EC 3.1.1.3
   diglyceride (1-18:1, 2-16:1) + H2O → H+ + palmitoleate + 1-monoglyceride (18:1)  (lp)
   Genes: A0A1D8PL60
   Evidence: PMID 22345606

300. MAG lipase (1-18:1), lipid particle (r_3311), EC 3.1.1.23
   H2O + 1-monoglyceride (18:1) → H+ + oleate + glycerol  (lp)
   Genes: A0A1D8PR14 or A0A1D8PHY7 or Q5ABA5 or Q5ADY2 or A0A1D8PEQ8 or A0A1D8PHY7 or A0A1D8PJC7
   Evidence: PMID 22345606

301. diacylglycerol acyltransferase (1-18:1, 2-18:1, 3-16:0), lipid particle (r_2407), EC 2.3.1.20, 2.3.1.22
   palmitoyl-CoA + diglyceride (1-18:1, 2-18:1) → CoA + triglyceride (1-18:1, 2-18:1, 3-16:0)  (lp)
   Genes: Q59SS8
   Evidence: PMID 22345606

302. TAG lipase (1-18:1, 2-18:1, 3-16:0), lipid particle (r_3292), EC 3.1.1.-, 3.1.1.3
   triglyceride (1-18:1, 2-18:1, 3-16:0) + H2O → H+ + palmitate + diglyceride (1-18:1, 2-18:1)  (lp)
   Genes: A0A1D8PIX8 or A0A1D8PL60 or Q5AM72 or A0A1D8PIA5 or A0A1D8PRJ0 or A0A1D8PDD7
   Evidence: PMID 22345606

303. diacylglycerol acyltransferase (1-18:1, 2-18:1, 3-16:1), lipid particle (r_2415), EC 2.3.1.20, 2.3.1.22
   palmitoleoyl-CoA(4-) + diglyceride (1-18:1, 2-18:1) → CoA + triglyceride (1-18:1, 2-18:1, 3-16:1)  (lp)
   Genes: Q59SS8
   Evidence: PMID 22345606

304. TAG lipase (1-18:1, 2-18:1, 3-16:1), lipid particle (r_3293), EC 3.1.1.-, 3.1.1.3
   triglyceride (1-18:1, 2-18:1, 3-16:1) + H2O → H+ + palmitoleate + diglyceride (1-18:1, 2-18:1)  (lp)
   Genes: A0A1D8PIX8 or A0A1D8PL60 or Q5AM72 or A0A1D8PIA5 or A0A1D8PRJ0 or A0A1D8PDD7
   Evidence: PMID 22345606

305. diacylglycerol acyltransferase (1-18:1, 2-18:1, 3-18:0), lipid particle (r_2423), EC 2.3.1.20, 2.3.1.22
   stearoyl-CoA + diglyceride (1-18:1, 2-18:1) → CoA + triglyceride (1-18:1, 2-18:1, 3-18:0)  (lp)
   Genes: Q59SS8
   Evidence: PMID 22345606

306. TAG lipase (1-18:1, 2-18:1, 3-18:0), lipid particle (r_3294), EC 3.1.1.-, 3.1.1.3
   triglyceride (1-18:1, 2-18:1, 3-18:0) + H2O → H+ + stearate + diglyceride (1-18:1, 2-18:1)  (lp)
   Genes: A0A1D8PIX8 or A0A1D8PL60 or Q5AM72 or A0A1D8PIA5 or A0A1D8PRJ0 or A0A1D8PDD7
   Evidence: PMID 22345606

307. diacylglycerol acyltransferase (1-18:1, 2-18:1, 3-18:1), lipid particle (r_2431), EC 2.3.1.20, 2.3.1.22
   oleoyl-CoA + diglyceride (1-18:1, 2-18:1) → CoA + triglyceride (1-18:1, 2-18:1, 3-18:1)  (lp)
   Genes: Q59SS8
   Evidence: PMID 22345606

308. TAG lipase (1-18:1, 2-18:1, 3-18:1), lipid particle (r_3295), EC 3.1.1.-, 3.1.1.3
   triglyceride (1-18:1, 2-18:1, 3-18:1) + H2O → H+ + oleate + diglyceride (1-18:1, 2-18:1)  (lp)
   Genes: A0A1D8PIX8 or A0A1D8PL60 or Q5AM72 or A0A1D8PIA5 or A0A1D8PRJ0 or A0A1D8PDD7
   Evidence: PMID 22345606

309. DAG lipase (1-18:1, 2-18:1), lipid particle (r_3303), EC 3.1.1.3
   diglyceride (1-18:1, 2-18:1) + H2O → H+ + oleate + 1-monoglyceride (18:1)  (lp)
   Genes: A0A1D8PL60
   Evidence: PMID 22345606

310. DGPP phosphatase (1-16:0, 2-16:1), vacuolar membrane (r_3224), EC 3.1.3.4, 3.1.3.81
   H2O + 1,2-diacylglycerol 3-diphosphate (1-16:0, 2-16:1) → phosphatidate (1-16:0, 2-16:1) + phosphate + 2 H+  (vm)
   Genes: Q59TT9 or Q59W68 or Q5AH74 or A0A1D8PPA6
   Evidence: PMID 22345606
   Note: model.S(1658,1898) curated (PR #222)

311. PA kinase (1-16:0, 2-16:1), vacuolar membrane (r_3340)
   phosphatidate (1-16:0, 2-16:1) + H+ + ATP ⇌ ADP + 1,2-diacylglycerol 3-diphosphate (1-16:0, 2-16:1)  (vm)
   Note: model.S(1658,2942) curated (PR #222)

312. DGPP phosphatase (1-16:1, 2-16:1), vacuolar membrane (r_3225), EC 3.1.3.4, 3.1.3.81
   H2O + 1,2-diacylglycerol 3-diphosphate (1-16:1, 2-16:1) → phosphate + phosphatidate (1-16:1, 2-16:1) + 2 H+  (vm)
   Genes: Q59TT9 or Q59W68 or Q5AH74 or A0A1D8PPA6
   Evidence: PMID 22345606
   Note: model.S(1658,1899) curated (PR #222)

313. PA kinase (1-16:1, 2-16:1), vacuolar membrane (r_3341)
   phosphatidate (1-16:1, 2-16:1) + H+ + ATP ⇌ ADP + 1,2-diacylglycerol 3-diphosphate (1-16:1, 2-16:1)  (vm)
   Note: model.S(1658,2943) curated (PR #222)

314. DGPP phosphatase (1-18:0, 2-16:1), vacuolar membrane (r_3226), EC 3.1.3.4, 3.1.3.81
   H2O + 1,2-diacylglycerol 3-diphosphate (1-18:0, 2-16:1) → phosphate + phosphatidate (1-18:0, 2-16:1) + 2 H+  (vm)
   Genes: Q59TT9 or Q59W68 or Q5AH74 or A0A1D8PPA6
   Evidence: PMID 22345606
   Note: model.S(1658,1900) curated (PR #222)

315. PA kinase (1-18:0, 2-16:1), vacuolar membrane (r_3342)
   phosphatidate (1-18:0, 2-16:1) + H+ + ATP ⇌ ADP + 1,2-diacylglycerol 3-diphosphate (1-18:0, 2-16:1)  (vm)
   Note: model.S(1658,2944) curated (PR #222)

316. DGPP phosphatase (1-18:1, 2-16:1), vacuolar membrane (r_3227), EC 3.1.3.4, 3.1.3.81
   H2O + 1,2-diacylglycerol 3-diphosphate (1-18:1, 2-16:1) → phosphate + phosphatidate (1-18:1, 2-16:1) + 2 H+  (vm)
   Genes: Q59TT9 or Q59W68 or Q5AH74 or A0A1D8PPA6
   Evidence: PMID 22345606
   Note: model.S(1658,1901) curated (PR #222)

317. PA kinase (1-18:1, 2-16:1), vacuolar membrane (r_3343)
   phosphatidate (1-18:1, 2-16:1) + H+ + ATP ⇌ ADP + 1,2-diacylglycerol 3-diphosphate (1-18:1, 2-16:1)  (vm)
   Note: model.S(1658,2945) curated (PR #222)

318. DGPP phosphatase (1-16:0, 2-18:1), vacuolar membrane (r_3228), EC 3.1.3.4, 3.1.3.81
   H2O + 1,2-diacylglycerol 3-diphosphate (1-16:0, 2-18:1) → phosphate + phosphatidate (1-16:0, 2-18:1) + 2 H+  (vm)
   Genes: Q59TT9 or Q59W68 or Q5AH74 or A0A1D8PPA6
   Evidence: PMID 22345606
   Note: model.S(1658,1902) curated (PR #222)

319. PA kinase (1-16:0, 2-18:1), vacuolar membrane (r_3344)
   phosphatidate (1-16:0, 2-18:1) + H+ + ATP ⇌ ADP + 1,2-diacylglycerol 3-diphosphate (1-16:0, 2-18:1)  (vm)
   Note: model.S(1658,2946) curated (PR #222)

320. DGPP phosphatase (1-16:1, 2-18:1), vacuolar membrane (r_3229), EC 3.1.3.4, 3.1.3.81
   H2O + 1,2-diacylglycerol 3-diphosphate (1-16:1, 2-18:1) → phosphate + phosphatidate (1-16:1, 2-18:1) + 2 H+  (vm)
   Genes: Q59TT9 or Q59W68 or Q5AH74 or A0A1D8PPA6
   Evidence: PMID 22345606
   Note: model.S(1658,1903) curated (PR #222)

321. PA kinase (1-16:1, 2-18:1), vacuolar membrane (r_3345)
   phosphatidate (1-16:1, 2-18:1) + H+ + ATP ⇌ ADP + 1,2-diacylglycerol 3-diphosphate (1-16:1, 2-18:1)  (vm)
   Note: model.S(1658,2947) curated (PR #222)

322. DGPP phosphatase (1-18:0, 2-18:1), vacuolar membrane (r_3230), EC 3.1.3.4, 3.1.3.81
   H2O + 1,2-diacylglycerol 3-diphosphate (1-18:0, 2-18:1) → phosphate + phosphatidate (1-18:0, 2-18:1) + 2 H+  (vm)
   Genes: Q59TT9 or Q59W68 or Q5AH74 or A0A1D8PPA6
   Evidence: PMID 22345606
   Note: model.S(1658,1904) curated (PR #222)

323. PA kinase (1-18:0, 2-18:1), vacuolar membrane (r_3346)
   phosphatidate (1-18:0, 2-18:1) + H+ + ATP ⇌ ADP + 1,2-diacylglycerol 3-diphosphate (1-18:0, 2-18:1)  (vm)
   Note: model.S(1658,2948) curated (PR #222)

324. DGPP phosphatase (1-18:1, 2-18:1), vacuolar membrane (r_3231), EC 3.1.3.4, 3.1.3.81
   H2O + 1,2-diacylglycerol 3-diphosphate (1-18:1, 2-18:1) → phosphate + phosphatidate (1-18:1, 2-18:1) + 2 H+  (vm)
   Genes: Q59TT9 or Q59W68 or Q5AH74 or A0A1D8PPA6
   Evidence: PMID 22345606
   Note: model.S(1658,1905) curated (PR #222)

325. PA kinase (1-18:1, 2-18:1), vacuolar membrane (r_3347)
   phosphatidate (1-18:1, 2-18:1) + H+ + ATP ⇌ ADP + 1,2-diacylglycerol 3-diphosphate (1-18:1, 2-18:1)  (vm)
   Note: model.S(1658,2949) curated (PR #222)